A KEGG organism pathway
Organism: Thermomicrobium roseum (Prokaryotes > Bacteria > Thermomicrobiota > Thermomicrobium)
Derived from the reference map by orthology, which does not show that the pathway is active here.
Only part of this genome's gene assignments is listed here. (part 2 of 6)

## Reaction sequence 12
(2) D-Glyceraldehyde 3-phosphate <=> 3-Phospho-D-glyceroyl phosphate. D-Glyceraldehyde 3-phosphate + Orthophosphate + NAD+ <=> 3-Phospho-D-glyceroyl phosphate + NADH + H+ (R01061, EC 1.2.1.12). Catalysed by glyceraldehyde 3-phosphate dehydrogenase (phosphorylating): gap (trd_0778).
(3) 3-Phospho-D-glyceroyl phosphate <=> 3-Phospho-D-glycerate. ATP + 3-Phospho-D-glycerate <=> ADP + 3-Phospho-D-glyceroyl phosphate (R01512, EC 2.7.2.3). Catalysed by phosphoglycerate kinase: pgk (trd_0779).
(4) 3-Phospho-D-glycerate <=> 2-Phospho-D-glycerate. 2-Phospho-D-glycerate <=> 3-Phospho-D-glycerate (R01518, EC 5.4.2.12). Catalysed by 2,3-bisphosphoglycerate-independent phosphoglycerate mutase: gpmI (trd_0643).
(5) 2-Phospho-D-glycerate <=> Phosphoenolpyruvate. 2-Phospho-D-glycerate <=> Phosphoenolpyruvate + H2O (R00658, EC 4.2.1.11). Catalysed by enolase 1/2/3: eno (trd_0642).
(6) Phosphoenolpyruvate <=> Pyruvate. ATP + Pyruvate <=> ADP + Phosphoenolpyruvate (R00200, EC 2.7.1.40). Catalysed by pyruvate kinase: pyk (trd_1728).

## Reaction sequence 13
(1) L-Aspartate <=> 4-Phospho-L-aspartate. ATP + L-Aspartate <=> ADP + 4-Phospho-L-aspartate (R00480, EC 2.7.2.4). Catalysed by aspartate kinase: trd_A0414.
(2) 4-Phospho-L-aspartate <=> L-Aspartate 4-semialdehyde. L-Aspartate 4-semialdehyde + Orthophosphate + NADP+ <=> 4-Phospho-L-aspartate + NADPH + H+ (R02291, EC 1.2.1.11). Catalysed by aspartate-semialdehyde dehydrogenase: asd (trd_0366).
(3) L-Aspartate 4-semialdehyde <=> L-Homoserine. L-Homoserine + NAD+ <=> L-Aspartate 4-semialdehyde + NADH + H+ (R01773, EC 1.1.1.3). Catalysed by homoserine dehydrogenase: trd_0367. Alternatively: L-Homoserine + NADP+ <=> L-Aspartate 4-semialdehyde + NADPH + H+ (R01775, EC 1.1.1.3). Catalysed by homoserine dehydrogenase: trd_0367.
(4) L-Homoserine <=> O-Phospho-L-homoserine. ATP + L-Homoserine <=> ADP + O-Phospho-L-homoserine (R01771, EC 2.7.1.39). Catalysed by homoserine kinase: thrB (trd_1251).
(5) O-Phospho-L-homoserine <=> L-Threonine. O-Phospho-L-homoserine + H2O <=> L-Threonine + Orthophosphate (R01466, EC 4.2.3.1). Catalysed by threonine synthase: thrC (trd_1252), trd_1339, thrC (trd_1894).

## Reaction sequence 14 (genes listed for only part of it)
(1) Geranylgeranyl diphosphate <=> Prephytoene diphosphate. 2 Geranylgeranyl diphosphate <=> Diphosphate + Prephytoene diphosphate (R02065, EC 2.5.1.32). Catalysed by 15-cis-phytoene synthase: trd_1159.
(2) Prephytoene diphosphate <=> 15-cis-Phytoene. Prephytoene diphosphate <=> Diphosphate + 15-cis-Phytoene (R04218, EC 2.5.1.32). Catalysed by 15-cis-phytoene synthase: trd_1159.
(3) 15-cis-Phytoene <=> 15,9'-dicis-Phytofluene. Reaction R09653.
(4) 15,9'-dicis-Phytofluene <=> 9,15,9'-tricis-zeta-Carotene. Reaction R09654.
(5) 9,15,9'-tricis-zeta-Carotene <=> 9,9'-dicis-zeta-Carotene. Reaction R09655.
(6) 9,9'-dicis-zeta-Carotene <=> 7,9,9'-tricis-Neurosporene. Reaction R09656.
(7) 7,9,9'-tricis-Neurosporene <=> 7,9,7',9'-tetracis-Lycopene. Reaction R09658.
(8) 7,9,7',9'-tetracis-Lycopene <=> Lycopene. Reaction R07512.
(9) From the product of step 2: 15-cis-Phytoene <=> all-trans-Phytofluene. 15-cis-Phytoene + Acceptor <=> all-trans-Phytofluene + Reduced acceptor (R09692, EC 1.3.99.28, 1.3.99.29, 1.3.99.31). Catalysed by phytoene desaturase: trd_1163.
(10) all-trans-Phytofluene <=> all-trans-zeta-Carotene. all-trans-Phytofluene + Acceptor <=> all-trans-zeta-Carotene + Reduced acceptor (R04787, EC 1.3.99.28, 1.3.99.29, 1.3.99.31). Catalysed by phytoene desaturase: trd_1163.
(11) all-trans-zeta-Carotene <=> all-trans-Neurosporene. all-trans-zeta-Carotene + Reduced acceptor + Oxygen <=> all-trans-Neurosporene + 2 H2O + Acceptor (R04798, EC 1.3.99.26, 1.3.99.28, 1.3.99.31). Catalysed by phytoene desaturase: trd_1163.
(12) all-trans-Neurosporene <=> Lycopene. all-trans-Neurosporene + Reduced acceptor + Oxygen <=> Lycopene + Acceptor + 2 H2O (R04800, EC 1.3.99.26, 1.3.99.31). Catalysed by phytoene desaturase: trd_1163.

## Reaction sequence 15
(1) L-2-Aminoadipate <=> LysW-gamma-L-alpha-aminoadipate. L-2-Aminoadipate + alpha-Aminoadipate carrier protein LysW + ATP <=> LysW-gamma-L-alpha-aminoadipate + ADP + Orthophosphate (R09775, EC 6.3.2.43). Catalysed by [lysine-biosynthesis-protein LysW]---L-2-aminoadipate ligase: lysX (trd_1519), lysX (trd_A0165).
(2) LysW-gamma-L-alpha-aminoadipate <=> LysW-gamma-L-alpha-aminoadipyl 6-phosphate. LysW-gamma-L-alpha-aminoadipate + ATP <=> LysW-gamma-L-alpha-aminoadipyl 6-phosphate + ADP (R09776, EC 2.7.2.17). Catalysed by [amino group carrier protein]-L-2-aminoadipate/L-glutamate 6-kinase: argB (trd_1516).
(3) LysW-gamma-L-alpha-aminoadipyl 6-phosphate <=> LysW-gamma-L-alpha-aminoadipate 6-semialdehyde. LysW-gamma-L-alpha-aminoadipyl 6-phosphate + NADPH + H+ <=> LysW-gamma-L-alpha-aminoadipate 6-semialdehyde + NADP+ + Orthophosphate (R09777, EC 1.2.1.103). Catalysed by [amino group carrier protein]-6-phospho-L-2-aminoadipate/5-phospho-L-glutamate reductase: argC (trd_1518).
(4) LysW-gamma-L-alpha-aminoadipate 6-semialdehyde <=> LysW-gamma-L-lysine. LysW-gamma-L-alpha-aminoadipate 6-semialdehyde + L-Glutamate <=> LysW-gamma-L-lysine + 2-Oxoglutarate (R09778, EC 2.6.1.118). Catalysed by [amino-group carrier protein]-gamma-(L-lysyl/L-ornithyl)-L-glutamate aminotransferase: trd_1515.
(5) LysW-gamma-L-lysine <=> L-Lysine. LysW-gamma-L-lysine + H2O <=> L-Lysine + alpha-Aminoadipate carrier protein LysW (R09779, EC 3.5.1.130). Catalysed by [amino group carrier protein]-lysine/ornithine hydrolase: trd_1520.

## Reaction sequence 16
(1) IMP <=> Xanthosine 5'-phosphate. IMP + NAD+ + H2O <=> Xanthosine 5'-phosphate + NADH + H+ (R01130, EC 1.1.1.205). Catalysed by IMP dehydrogenase: guaB (trd_1438).
(2) Xanthosine 5'-phosphate <=> GMP. ATP + Xanthosine 5'-phosphate + Ammonia <=> AMP + Diphosphate + GMP (R01230, EC 6.3.5.2). Catalysed by GMP synthase (glutamine-hydrolysing): trd_1184. Alternatively: ATP + Xanthosine 5'-phosphate + L-Glutamine + H2O <=> AMP + Diphosphate + GMP + L-Glutamate (R01231, EC 6.3.5.2). Catalysed by GMP synthase (glutamine-hydrolysing): trd_1184.
(3) GMP <=> GDP. ATP + GMP <=> ADP + GDP (R00332, EC 2.7.4.8). Catalysed by guanylate kinase: trd_1615.
(4) GDP <=> GTP. ATP + GDP <=> ADP + GTP (R00330, EC 2.7.4.6). Catalysed by nucleoside-diphosphate kinase: trd_1770.

## Reaction sequence 17
(1) UMP <=> UDP. ATP + UMP <=> ADP + UDP (R00158, EC 2.7.4.22). Catalysed by uridylate kinase: pyrH (trd_1000).
(2) UDP <=> UTP. ATP + UDP <=> ADP + UTP (R00156, EC 2.7.4.6). Catalysed by nucleoside-diphosphate kinase: trd_1770.
(3) UTP <=> CTP. ATP + UTP + Ammonia <=> ADP + Orthophosphate + CTP (R00571, EC 6.3.4.2). Catalysed by CTP synthase: pyrG (trd_1236). Alternatively: ATP + UTP + L-Glutamine + H2O <=> ADP + Orthophosphate + CTP + L-Glutamate (R00573, EC 6.3.4.2). Catalysed by CTP synthase: pyrG.
(4) CTP <=> CDP. ATP + CDP <=> ADP + CTP (R00570, EC 2.7.4.6). Catalysed by nucleoside-diphosphate kinase: trd_1770.

## Reaction sequence 18
(1) Pantothenate <=> D-4'-Phosphopantothenate. ATP + Pantothenate <=> ADP + D-4'-Phosphopantothenate (R03018, EC 2.7.1.33). Catalysed by type III pantothenate kinase: trd_1062.
(2) D-4'-Phosphopantothenate <=> (R)-4'-Phosphopantothenoyl-L-cysteine. CTP + D-4'-Phosphopantothenate + L-Cysteine <=> CMP + Diphosphate + (R)-4'-Phosphopantothenoyl-L-cysteine (R04231, EC 6.3.2.5). Catalysed by phosphopantothenoylcysteine decarboxylase / phosphopantothenate---cysteine ligase: coaBC (trd_0347).
(3) (R)-4'-Phosphopantothenoyl-L-cysteine <=> Pantetheine 4'-phosphate. (R)-4'-Phosphopantothenoyl-L-cysteine <=> Pantetheine 4'-phosphate + CO2 (R03269, EC 4.1.1.36). Catalysed by phosphopantothenoylcysteine decarboxylase / phosphopantothenate---cysteine ligase: coaBC.
(4) Pantetheine 4'-phosphate <=> Dephospho-CoA. ATP + Pantetheine 4'-phosphate <=> Diphosphate + Dephospho-CoA (R03035, EC 2.7.7.3). Catalysed by pantetheine-phosphate adenylyltransferase: coaD (trd_0097).
(5) Dephospho-CoA <=> CoA. ATP + Dephospho-CoA <=> ADP + CoA (R00130, EC 2.7.1.24). Catalysed by dephospho-CoA kinase: coaE (trd_1716).

## Reaction sequence 19
(1) GTP <=> (8S)-3',8-Cyclo-7,8-dihydroguanosine 5'-triphosphate. GTP + S-Adenosyl-L-methionine + Reduced acceptor <=> (8S)-3',8-Cyclo-7,8-dihydroguanosine 5'-triphosphate + 5'-Deoxyadenosine + L-Methionine + Acceptor (R09394, EC 4.1.99.22). Catalysed by GTP 3',8-cyclase: moaA (trd_1041).
(2) (8S)-3',8-Cyclo-7,8-dihydroguanosine 5'-triphosphate <=> Precursor Z. (8S)-3',8-Cyclo-7,8-dihydroguanosine 5'-triphosphate + H2O <=> Precursor Z + Diphosphate (R11372, EC 4.6.1.17). Catalysed by cyclic pyranopterin monophosphate synthase: moaC (trd_1078).
(3) Precursor Z <=> Molybdopterin. Precursor Z + 2 Thiocarboxy-[sulfur-carrier protein] <=> Molybdopterin + 2 Sulfur-carrier protein (R09395, EC 2.8.1.12). Catalysed by MoaE-MoaD fusion protein: trd_1708.
(4) Molybdopterin <=> Adenylated molybdopterin. ATP + Molybdopterin <=> Diphosphate + Adenylated molybdopterin (R09726, EC 2.7.7.75). Catalysed by molybdopterin adenylyltransferase: trd_1044; gephyrin: trd_1709.
(5) Adenylated molybdopterin <=> Molybdoenzyme molybdenum cofactor. Adenylated molybdopterin + Molybdate <=> Molybdoenzyme molybdenum cofactor + AMP + H2O (R09735, EC 2.10.1.1). Catalysed by molybdopterin molybdotransferase: trd_0923; gephyrin: trd_1709.

## Reaction sequence 20
(1) IMP <=> N6-(1,2-Dicarboxyethyl)-AMP. GTP + IMP + L-Aspartate <=> GDP + Orthophosphate + N6-(1,2-Dicarboxyethyl)-AMP (R01135, EC 6.3.4.4). Catalysed by adenylosuccinate synthase: purA (trd_0662).
(2) N6-(1,2-Dicarboxyethyl)-AMP <=> AMP. N6-(1,2-Dicarboxyethyl)-AMP <=> Fumarate + AMP (R01083, EC 4.3.2.2). Catalysed by adenylosuccinate lyase: purB.
(3) AMP <=> ADP. ATP + AMP <=> 2 ADP (R00127, EC 2.7.4.3). Catalysed by adenylate kinase: trd_0964.
(4) ADP <=> ATP. ATP + NDP <=> ADP + Nucleoside triphosphate (R00331, EC 2.7.4.6). Catalysed by nucleoside-diphosphate kinase: trd_1770.

## Reaction sequence 21
(1) Tetrahydrofolate <=> 5,10-Methylenetetrahydrofolate. 5,10-Methylenetetrahydrofolate + Glycine + H2O <=> Tetrahydrofolate + L-Serine (R00945, EC 2.1.2.1). Catalysed by glycine hydroxymethyltransferase: glyA (trd_0755).
(2) 5,10-Methylenetetrahydrofolate <=> 5,10-Methenyltetrahydrofolate. 5,10-Methylenetetrahydrofolate + NADP+ <=> 5,10-Methenyltetrahydrofolate + NADPH (R01220, EC 1.5.1.5). Catalysed by methylenetetrahydrofolate dehydrogenase (NADP+) / methenyltetrahydrofolate cyclohydrolase: trd_0733.
(3) 5,10-Methenyltetrahydrofolate <=> 10-Formyltetrahydrofolate. 5,10-Methenyltetrahydrofolate + H2O <=> 10-Formyltetrahydrofolate + H+ (R01655, EC 3.5.4.9). Catalysed by methylenetetrahydrofolate dehydrogenase (NADP+) / methenyltetrahydrofolate cyclohydrolase: trd_0733.
(4) 10-Formyltetrahydrofolate <=> Tetrahydrofolate. Tetrahydrofolate + Formate + ATP <=> ADP + Orthophosphate + 10-Formyltetrahydrofolate (R00943, EC 6.3.4.3). Catalysed by formate--tetrahydrofolate ligase: fhs (trd_0900).

## Reaction sequence 22
(1) Glycine + Lipoylprotein <=> [Protein]-S8-aminomethyldihydrolipoyllysine + CO2 (R03425, EC 1.4.4.2). Catalysed by glycine cleavage system P protein (glycine dehydrogenase) subunit 1: trd_0753; glycine cleavage system P protein (glycine dehydrogenase) subunit 2: trd_0164.
(2) [Protein]-S8-aminomethyldihydrolipoyllysine + Tetrahydrofolate <=> Dihydrolipoylprotein + 5,10-Methylenetetrahydrofolate + Ammonia (R04125, EC 2.1.2.10). Catalysed by glycine cleavage system T protein (aminomethyltransferase): gcvT (trd_0751).
(3) Dihydrolipoylprotein <=> Lipoylprotein. Dihydrolipoylprotein + NAD+ <=> Lipoylprotein + NADH + H+ (R03815, EC 1.8.1.4). Catalysed by dihydrolipoyl dehydrogenase: lpdA (trd_A0486).
(4) From the substrate of step 2: Glycine + Tetrahydrofolate <=> Ammonia + 5,10-Methylenetetrahydrofolate. Glycine + Tetrahydrofolate + NAD+ <=> 5,10-Methylenetetrahydrofolate + Ammonia + CO2 + NADH + H+ (R01221, EC 1.4.1.27). Catalysed by glycine cleavage system P protein (glycine dehydrogenase) subunit 1: trd_0753; glycine cleavage system P protein (glycine dehydrogenase) subunit 2: trd_0164; dihydrolipoyl dehydrogenase: lpdA; glycine cleavage system T protein (aminomethyltransferase): gcvT; glycine cleavage system H protein: trd_0144.

## Reaction sequence 23
(1) 3-Methyl-2-oxobutanoic acid + Acetyl-CoA <=> alpha-Isopropylmalate. alpha-Isopropylmalate + CoA <=> Acetyl-CoA + 3-Methyl-2-oxobutanoic acid + H2O (R01213, EC 2.3.3.13). Catalysed by 2-isopropylmalate synthase: trd_0365, leuA (trd_1690).
(2) alpha-Isopropylmalate => (2R,3S)-3-Isopropylmalate. alpha-Isopropylmalate <=> 2-Isopropylmaleate + H2O (R03968, EC 4.2.1.33). Catalysed by 3-isopropylmalate/(R)-2-methylmalate dehydratase large subunit: leuC (trd_1691); 3-isopropylmalate/(R)-2-methylmalate dehydratase small subunit: leuD (trd_1692). Then: (2R,3S)-3-Isopropylmalate <=> 2-Isopropylmaleate + H2O (R04001, EC 4.2.1.33). Catalysed by 3-isopropylmalate/(R)-2-methylmalate dehydratase large subunit: leuC; 3-isopropylmalate/(R)-2-methylmalate dehydratase small subunit: leuD.
(3) (2R,3S)-3-Isopropylmalate <=> 4-Methyl-2-oxopentanoate. (2R,3S)-3-Isopropylmalate + NAD+ <=> (2S)-2-Isopropyl-3-oxosuccinate + NADH + H+ (R04426, EC 1.1.1.85). Catalysed by 3-isopropylmalate dehydrogenase: leuB (trd_1693). Then: 4-Methyl-2-oxopentanoate + CO2 <=> (2S)-2-Isopropyl-3-oxosuccinate (R01652). Non-enzymatic.

## Reaction sequence 24 (genes listed for only part of it)
(1) Acetyl-CoA <=> Malonyl-CoA. ATP + Acetyl-CoA + HCO3- <=> ADP + Orthophosphate + Malonyl-CoA (R00742, EC 6.4.1.2). Catalysed by acetyl-CoA carboxylase, biotin carboxylase subunit: accC (trd_1620), accC (trd_A0778); acetyl-CoA carboxylase carboxyl transferase subunit alpha: accA (trd_1261); acetyl-CoA carboxylase carboxyl transferase subunit beta: accD (trd_1260); acetyl-CoA carboxylase biotin carboxyl carrier protein: accB (trd_1682), accB (trd_1699), trd_A0771.
(2) Malonyl-CoA <=> Malonyl-[acyl-carrier protein]. Malonyl-CoA + Acyl-carrier protein <=> CoA + Malonyl-[acyl-carrier protein] (R01626, EC 2.3.1.39). Catalysed by [acyl-carrier-protein] S-malonyltransferase: fabD (trd_1622), fabD (trd_A0446).
(3) From the substrate of step 1: Acetyl-CoA <=> Acetyl-[acyl-carrier protein]. Reaction R01624.
(4) Acetyl-[acyl-carrier protein] + Malonyl-[acyl-carrier protein] <=> Acetoacetyl-[acp]. Reaction R04355 (trd_0527, trd_0797, fabF), as in step 1 of reaction sequence 1.
- Alternative to steps 3-4: Acetyl-CoA + Malonyl-[acyl-carrier protein] <=> Acetoacetyl-[acp]. Acetyl-CoA + Malonyl-[acyl-carrier protein] <=> Acetoacetyl-[acp] + CoA + CO2 (R10707, EC 2.3.1.180). Catalysed by 3-oxoacyl-[acyl-carrier-protein] synthase III: trd_1623.

## Reaction sequence 25
(1) D-Glucose 1-phosphate <=> dTDP-glucose. dTTP + D-Glucose 1-phosphate <=> Diphosphate + dTDP-glucose (R02328, EC 2.7.7.24). Catalysed by glucose-1-phosphate thymidylyltransferase: trd_0344, trd_0542.
(2) dTDP-glucose <=> dTDP-4-oxo-6-deoxy-D-glucose. dTDP-glucose <=> dTDP-4-oxo-6-deoxy-D-glucose + H2O (R06513, EC 4.2.1.46). Catalysed by dTDP-glucose 4,6-dehydratase: rfbB (trd_0229).
(3) dTDP-4-oxo-6-deoxy-D-glucose <=> dTDP-4-dehydro-beta-L-rhamnose (R06514, EC 5.1.3.13). Catalysed by dTDP-4-dehydrorhamnose 3,5-epimerase: trd_0236.
(4) dTDP-4-dehydro-beta-L-rhamnose <=> dTDP-L-rhamnose. dTDP-L-rhamnose + NADP+ <=> dTDP-4-dehydro-beta-L-rhamnose + NADPH + H+ (R02777, EC 1.1.1.133). Catalysed by dTDP-4-dehydrorhamnose reductase: rfbD (trd_1664).

## Reaction sequence 26
(1) Octanoyl-[acp] <=> [Lipoyl-carrier protein E2]-N6-octanoyl-L-lysine. Octanoyl-[acp] + Lipoyl-carrier protein E2 <=> [Lipoyl-carrier protein E2]-N6-octanoyl-L-lysine + Acyl-carrier protein (R12427, EC 2.3.1.181). Catalysed by lipoyl(octanoyl) transferase: lipB (trd_0170).
(2) [Lipoyl-carrier protein E2]-N6-octanoyl-L-lysine <=> Enzyme N6-(dihydrolipoyl)lysine. [Lipoyl-carrier protein E2]-N6-octanoyl-L-lysine + [Fe-S] cluster scaffold protein carrying a [4Fe-4S]2+ cluster + 2 S-Adenosyl-L-methionine + 2 Reduced [2Fe-2S] ferredoxin + 8 H+ <=> Enzyme N6-(dihydrolipoyl)lysine + [Fe-S] cluster scaffold protein + 2 Hydrogen sulfide + 4 Fe2+ + 2 L-Methionine + 2 5'-Deoxyadenosine + 2 Oxidized [2Fe-2S] ferredoxin (R12423, EC 2.8.1.8). Catalysed by lipoyl synthase: lipA (trd_0168).
(3) From the substrate of step 1: Octanoyl-[acp] <=> [Glycine cleavage system H]-N6-octanoyl-L-lysine. Octanoyl-[acp] + Glycine cleavage system H <=> [Glycine cleavage system H]-N6-octanoyl-L-lysine + Acyl-carrier protein (R12428, EC 2.3.1.181). Catalysed by lipoyl(octanoyl) transferase: lipB.
(4) [Glycine cleavage system H]-N6-octanoyl-L-lysine <=> Dihydrolipoylprotein. [Glycine cleavage system H]-N6-octanoyl-L-lysine + [Fe-S] cluster scaffold protein carrying a [4Fe-4S]2+ cluster + 2 S-Adenosyl-L-methionine + 2 Reduced [2Fe-2S] ferredoxin + 8 H+ <=> Dihydrolipoylprotein + [Fe-S] cluster scaffold protein + 2 Hydrogen sulfide + 4 Fe2+ + 2 L-Methionine + 2 5'-Deoxyadenosine + 2 Oxidized [2Fe-2S] ferredoxin (R12424, EC 2.8.1.8). Catalysed by lipoyl synthase: lipA.

## Reaction sequence 27
(1) Carbamoyl phosphate + L-Ornithine <=> L-Citrulline. Carbamoyl phosphate + L-Ornithine <=> Orthophosphate + L-Citrulline (R01398, EC 2.1.3.3). Catalysed by ornithine carbamoyltransferase: argF (trd_1429).
(2) L-Citrulline + L-Aspartate <=> N-(L-Arginino)succinate. ATP + L-Citrulline + L-Aspartate <=> AMP + Diphosphate + N-(L-Arginino)succinate (R01954, EC 6.3.4.5). Catalysed by argininosuccinate synthase: argG (trd_A0866).
(3) N-(L-Arginino)succinate <=> L-Arginine + Fumarate. N-(L-Arginino)succinate <=> Fumarate + L-Arginine (R01086, EC 4.3.2.1). Catalysed by argininosuccinate lyase: argH (trd_0166).

## Reaction sequence 28 (genes listed for only part of it)
(1) D-Glucose 1-phosphate <=> UDP-glucose. Reaction R00289.
(2) UDP-glucose <=> Amylose. Reaction R00292.
(3) From the substrate of step 1: D-Glucose 1-phosphate <=> ADP-glucose. ATP + D-Glucose 1-phosphate <=> Diphosphate + ADP-glucose (R00948, EC 2.7.7.27). Catalysed by glucose-1-phosphate adenylyltransferase: glgC (trd_1259).
(4) ADP-glucose <=> Amylose. ADP-glucose + Amylose <=> ADP + Amylose (R02421, EC 2.4.1.21). Catalysed by starch synthase: trd_1258.
(5) Amylose <=> Starch (R02110, EC 2.4.1.18). Catalysed by 1,4-alpha-glucan branching enzyme: glgB (trd_1933).

## Reaction sequence 29
(1) D-Fructose 6-phosphate <=> D-Mannose 6-phosphate. D-Mannose 6-phosphate <=> D-Fructose 6-phosphate (R00772, EC 5.3.1.8). Catalysed by mannose-6-phosphate isomerase: manA (trd_A0482).
(2) D-Mannose 6-phosphate <=> D-Mannose 1-phosphate (R01818, EC 5.4.2.8). Catalysed by phosphomannomutase: glmM (trd_1178).
(3) D-Mannose 1-phosphate <=> GDP-mannose. GTP + D-Mannose 1-phosphate <=> Diphosphate + GDP-mannose (R00885, EC 2.7.7.13). Catalysed by mannose-1-phosphate guanylyltransferase: trd_1602.

## Reaction sequence 30
(1) GDP-mannose <=> GDP-4-dehydro-6-deoxy-D-mannose. GDP-mannose <=> GDP-4-dehydro-6-deoxy-D-mannose + H2O (R00888, EC 4.2.1.47). Catalysed by GDPmannose 4,6-dehydratase: gmd (trd_A0915).
(2) GDP-4-dehydro-6-deoxy-D-mannose <=> GDP-6-deoxy-D-mannose. GDP-6-deoxy-D-mannose + NAD+ <=> GDP-4-dehydro-6-deoxy-D-mannose + NADH + H+ (R03397, EC 1.1.1.281). Catalysed by GDP-4-dehydro-6-deoxy-D-mannose reductase: trd_0916. Alternatively: GDP-6-deoxy-D-mannose + NADP+ <=> GDP-4-dehydro-6-deoxy-D-mannose + NADPH + H+ (R03399, EC 1.1.1.281). Catalysed by GDP-4-dehydro-6-deoxy-D-mannose reductase: trd_0916.

## Reaction sequence 31 (genes listed for only part of it)
(1) Acetyl-CoA + Oxaloacetate <=> Citrate. Reaction R00351 (citZ), as in step 1 of reaction sequence 9.
(2) Citrate <=> Isocitrate. Reaction R01325 (acnA), as in step 2 of reaction sequence 9. Then: Reaction R01900 (acnA), as in step 2 of reaction sequence 9. Alternatively: Reaction R01324 (acnA), as in step 2 of reaction sequence 9.
(3) Isocitrate <=> 2-Oxoglutarate. Reaction R01899 (trd_0647), as in step 3 of reaction sequence 9. Then: Reaction R00268 (trd_0647), as in step 3 of reaction sequence 9. Alternatively: Reaction R00267 (trd_0647), as in step 3 of reaction sequence 9.
(4) 2-Oxoglutarate + Enzyme N6-(lipoyl)lysine => [Dihydrolipoyllysine-residue succinyltransferase] S-succinyldihydrolipoyllysine. 2-Oxoglutarate + Thiamin diphosphate <=> 3-Carboxy-1-hydroxypropyl-ThPP + CO2 (R00621, EC 1.2.4.2). Catalysed by 2-oxoglutarate dehydrogenase E1 component: sucA (trd_0562). Then: 3-Carboxy-1-hydroxypropyl-ThPP + Enzyme N6-(lipoyl)lysine <=> [Dihydrolipoyllysine-residue succinyltransferase] S-succinyldihydrolipoyllysine + Thiamin diphosphate (R03316, EC 1.2.4.2). Catalysed by 2-oxoglutarate dehydrogenase E1 component: sucA. Alternatively: 2-Oxoglutarate + Enzyme N6-(lipoyl)lysine <=> [Dihydrolipoyllysine-residue succinyltransferase] S-succinyldihydrolipoyllysine + CO2 (R01700, EC 1.2.4.2). Catalysed by 2-oxoglutarate dehydrogenase E1 component: sucA.
(5) [Dihydrolipoyllysine-residue succinyltransferase] S-succinyldihydrolipoyllysine => Succinyl-CoA + Enzyme N6-(dihydrolipoyl)lysine. Succinyl-CoA + Enzyme N6-(dihydrolipoyl)lysine <=> CoA + [Dihydrolipoyllysine-residue succinyltransferase] S-succinyldihydrolipoyllysine (R02570, EC 2.3.1.61). Catalysed by 2-oxoglutarate dehydrogenase E2 component (dihydrolipoamide succinyltransferase): sucB (trd_0561).
(6) Enzyme N6-(dihydrolipoyl)lysine <=> Enzyme N6-(lipoyl)lysine. Enzyme N6-(dihydrolipoyl)lysine + NAD+ <=> Enzyme N6-(lipoyl)lysine + NADH + H+ (R07618, EC 1.8.1.4). Catalysed by dihydrolipoyl dehydrogenase: lpdA.
(7) Succinyl-CoA <=> Succinate. ATP + Succinate + CoA <=> ADP + Orthophosphate + Succinyl-CoA (R00405, EC 6.2.1.5). Catalysed by succinyl-CoA synthetase alpha subunit: trd_1803.
(8) Succinate <=> Fumarate. Quinone + Succinate <=> Hydroquinone + Fumarate (R02164, EC 1.3.5.1). Catalysed by succinate dehydrogenase flavoprotein subunit: nadB (trd_0331); succinate dehydrogenase iron-sulfur subunit: trd_0330; succinate dehydrogenase cytochrome b subunit: trd_0333; succinate dehydrogenase membrane anchor subunit: trd_0332.
(9) Fumarate <=> (S)-Malate. Reaction R01082.
(10) (S)-Malate <=> Oxaloacetate. Reaction R00342 (mdh), as in step 6 of reaction sequence 10.

## Reaction sequence 32 (genes listed for only part of it)
(1) GTP <=> Formamidopyrimidine nucleoside triphosphate. GTP + H2O <=> Formamidopyrimidine nucleoside triphosphate (R00428, EC 3.5.4.16). Catalysed by GTP cyclohydrolase IA: folE (trd_1127).
(2) Formamidopyrimidine nucleoside triphosphate <=> 2,5-Diaminopyrimidine nucleoside triphosphate. Formamidopyrimidine nucleoside triphosphate + H2O <=> 2,5-Diaminopyrimidine nucleoside triphosphate + Formate (R05046, EC 3.5.4.16). Catalysed by GTP cyclohydrolase IA: folE.
(3) 2,5-Diaminopyrimidine nucleoside triphosphate <=> 2,5-Diamino-6-(5'-triphosphoryl-3',4'-trihydroxy-2'-oxopentyl)-amino-4-oxopyrimidine (R05048, EC 3.5.4.16). Catalysed by GTP cyclohydrolase IA: folE.
(4) 2,5-Diamino-6-(5'-triphosphoryl-3',4'-trihydroxy-2'-oxopentyl)-amino-4-oxopyrimidine <=> 7,8-Dihydroneopterin 3'-triphosphate. 7,8-Dihydroneopterin 3'-triphosphate + H2O <=> 2,5-Diamino-6-(5'-triphosphoryl-3',4'-trihydroxy-2'-oxopentyl)-amino-4-oxopyrimidine (R04639, EC 3.5.4.16). Catalysed by GTP cyclohydrolase IA: folE.
(5) 7,8-Dihydroneopterin 3'-triphosphate <=> Dihydroneopterin phosphate. 7,8-Dihydroneopterin 3'-triphosphate + H2O <=> Dihydroneopterin phosphate + Diphosphate (R04638, EC 3.6.1.67). Catalysed by dihydroneopterin triphosphate diphosphatase: trd_1564.
(6) Dihydroneopterin phosphate <=> 7,8-Dihydroneopterin. Reaction R04621.
(7) 7,8-Dihydroneopterin <=> 6-(Hydroxymethyl)-7,8-dihydropterin. 7,8-Dihydroneopterin <=> Glycolaldehyde + 6-(Hydroxymethyl)-7,8-dihydropterin (R03504, EC 4.1.2.25). Catalysed by 7,8-dihydroneopterin aldolase/epimerase/oxygenase: folB (trd_1326).
(8) 6-(Hydroxymethyl)-7,8-dihydropterin <=> 6-Hydroxymethyl-7,8-dihydropterin diphosphate. ATP + 6-(Hydroxymethyl)-7,8-dihydropterin <=> AMP + 6-Hydroxymethyl-7,8-dihydropterin diphosphate (R03503, EC 2.7.6.3). Catalysed by 2-amino-4-hydroxy-6-hydroxymethyldihydropteridine diphosphokinase: folK (trd_1324).
(9) From the product of step 7: 6-(Hydroxymethyl)-7,8-dihydropterin <=> Dihydropteroate. 6-(Hydroxymethyl)-7,8-dihydropterin + 4-Aminobenzoate <=> Dihydropteroate + H2O (R03066, EC 2.5.1.15). Catalysed by dihydropteroate synthase: folP (trd_1325).
(10) From the product of step 8: 6-Hydroxymethyl-7,8-dihydropterin diphosphate <=> Dihydropteroate. 6-Hydroxymethyl-7,8-dihydropterin diphosphate + 4-Aminobenzoate <=> Diphosphate + Dihydropteroate (R03067, EC 2.5.1.15). Catalysed by dihydropteroate synthase: folP.
(11) Dihydropteroate <=> Dihydrofolate. ATP + Dihydropteroate + L-Glutamate <=> ADP + Orthophosphate + Dihydrofolate (R02237, EC 6.3.2.12, 6.3.2.17). Catalysed by dihydrofolate synthase / folylpolyglutamate synthase: trd_0524, trd_A0255.
(12) Dihydrofolate <=> Tetrahydrofolate. Reaction R00936 or R00939.

## Reaction sequence 33 (genes listed for only part of it)
(1) alpha-D-Glucose <=> alpha-D-Glucose 6-phosphate. ATP + alpha-D-Glucose <=> ADP + alpha-D-Glucose 6-phosphate (R01786, EC 2.7.1.2). Catalysed by glucokinase: trd_0924, trd_1607.
(2) alpha-D-Glucose 6-phosphate <=> D-Fructose 6-phosphate. Reaction R13199 (trd_1141), as in step 9 of reaction sequence 2.
(3) D-Fructose 6-phosphate <=> D-Fructose 1,6-bisphosphate. ATP + D-Fructose 6-phosphate <=> ADP + D-Fructose 1,6-bisphosphate (R00756, EC 2.7.1.11). Catalysed by 6-phosphofructokinase 2: pfkB (trd_A0402); ATP-dependent phosphofructokinase / diphosphate-dependent phosphofructokinase: trd_0608, trd_1096.
(4) D-Fructose 1,6-bisphosphate <=> Glycerone phosphate + D-Glyceraldehyde 3-phosphate. Reaction R01068.
(5) Glycerone phosphate <=> D-Glyceraldehyde 3-phosphate. Reaction R01015 (tpiA), as in step 1 of reaction sequence 12.
(6) D-Glyceraldehyde 3-phosphate <=> 3-Phospho-D-glyceroyl phosphate. Reaction R01061 (gap), as in step 2 of reaction sequence 12.
(7) 3-Phospho-D-glyceroyl phosphate <=> 3-Phospho-D-glycerate. Reaction R01512 (pgk), as in step 3 of reaction sequence 12.
(8) 3-Phospho-D-glycerate <=> 2-Phospho-D-glycerate. Reaction R01518 (gpmI), as in step 4 of reaction sequence 12.
(9) 2-Phospho-D-glycerate <=> Phosphoenolpyruvate. Reaction R00658 (eno), as in step 5 of reaction sequence 12.
(10) Phosphoenolpyruvate <=> Pyruvate. Reaction R00200 (pyk), as in step 6 of reaction sequence 12.

## Reaction sequence 34 (genes listed for only part of it)
(1) L-Aspartate <=> 4-Phospho-L-aspartate. Reaction R00480 (trd_A0414), as in step 1 of reaction sequence 13.
(2) 4-Phospho-L-aspartate <=> L-Aspartate 4-semialdehyde. Reaction R02291 (asd), as in step 2 of reaction sequence 13.
(3) L-Aspartate 4-semialdehyde <=> L-Homoserine. Reaction R01773 (trd_0367), as in step 3 of reaction sequence 13. Alternatively: Reaction R01775 (trd_0367), as in step 3 of reaction sequence 13.
(4) L-Homoserine <=> O-Succinyl-L-homoserine. Succinyl-CoA + L-Homoserine <=> CoA + O-Succinyl-L-homoserine (R01777, EC 2.3.1.46). Catalysed by homoserine O-acetyltransferase/O-succinyltransferase: metX (trd_0368).
(5) O-Succinyl-L-homoserine <=> L-Cystathionine. O-Succinyl-L-homoserine + L-Cysteine <=> L-Cystathionine + Succinate (R03260, EC 2.5.1.48). Catalysed by cystathionine gamma-synthase: trd_A0675.
(6) From the product of step 3: L-Homoserine <=> O-Phospho-L-homoserine. Reaction R01771 (thrB), as in step 4 of reaction sequence 13.
(7) O-Phospho-L-homoserine <=> L-Cystathionine. Reaction R13363.
(8) L-Cystathionine <=> L-Homocysteine. Reaction R01286.
(9) L-Homocysteine <=> L-Methionine. 5-Methyltetrahydrofolate + L-Homocysteine <=> Tetrahydrofolate + L-Methionine (R00946, EC 2.1.1.13). Catalysed by methionine synthase / methylenetetrahydrofolate reductase (NADH): trd_1049. Alternatively: 5-Methyltetrahydropteroyltri-L-glutamate + L-Homocysteine <=> Tetrahydropteroyltri-L-glutamate + L-Methionine (R04405, EC 2.1.1.14). Catalysed by 5-methyltetrahydropteroyltriglutamate--homocysteine methyltransferase: metE (trd_1349).

## Reaction sequence 35 (genes listed for only part of it)
(1) Acetyl-CoA <=> Pyruvate. Reaction R01196 or R10866.
(2) Pyruvate <=> Phosphoenolpyruvate. ATP + Pyruvate + H2O <=> AMP + Phosphoenolpyruvate + Orthophosphate (R00199, EC 2.7.9.2). Catalysed by pyruvate, water dikinase: trd_1681, trd_A0075, ppsA (trd_A0779), trd_A0780. Alternatively: ATP + Pyruvate + Orthophosphate <=> AMP + Phosphoenolpyruvate + Diphosphate (R00206, EC 2.7.9.1). Catalysed by pyruvate, orthophosphate dikinase: ppdK (trd_0306).
(3) Phosphoenolpyruvate <=> Oxaloacetate. Orthophosphate + Oxaloacetate <=> H2O + Phosphoenolpyruvate + CO2 (R00345, EC 4.1.1.31). Catalysed by phosphoenolpyruvate carboxylase: ppc (trd_1060).
(4) Oxaloacetate <=> (S)-Malate. Reaction R00342 (mdh), as in step 6 of reaction sequence 10.
(5) (S)-Malate <=> Fumarate. Reaction R01082.
(6) Fumarate <=> Succinate. Reaction R02164 (nadB, trd_0330, trd_0333, trd_0332), as in step 8 of reaction sequence 31.
(7) Succinate <=> Succinyl-CoA. Reaction R00405 (trd_1803), as in step 7 of reaction sequence 31.
(8) Succinyl-CoA <=> 2-Oxoglutarate. Reaction R01197.
(9) 2-Oxoglutarate <=> Isocitrate. Reaction R00267 (trd_0647), as in step 3 of reaction sequence 9.
(10) Isocitrate <=> cis-Aconitate. Reaction R01900 (acnA), as in step 2 of reaction sequence 9.
(11) cis-Aconitate <=> Citrate. Reaction R01325 (acnA), as in step 2 of reaction sequence 9.
(12) Citrate <=> (3S)-Citryl-CoA. Reaction R01322.
(13) (3S)-Citryl-CoA <=> Oxaloacetate + Acetyl-CoA. Reaction R00354.

## Reaction sequence 36
(1) Chorismate <=> Isochorismate (R01717, EC 5.4.4.2). Catalysed by menaquinone-specific isochorismate synthase: trd_A0262.

The pathway described above: Metabolic pathways - Thermomicrobium roseum
KEGG pathway tro01100
